Lactobacillus salivarius strain An84 (Tjmoutinho/Lactobacillus): Taurine and hypotaurine metabolism
Organism: Ligilactobacillus salivarius
3 reactions and 4 genes.
The model file names no subsystems; reactions are grouped by the subsystem or pathway that their identifiers have in BiGG, VMH, KEGG or MetaCyc, so a group may be only a fragment of its pathway.

1. ATP:acetate phosphotransferase, EC 2.7.2.1, 2.7.2.15
   ATP + Acetate <-> ADP + Acetylphosphate  (cytosol)
   Genes: 1624__SBML_DOTNSBML_DOT__peg_._1329 or 1624__SBML_DOTNSBML_DOT__peg_._743

2. acetyl-CoA:phosphate acetyltransferase, EC 2.3.1.8
   Phosphate + Acetyl-CoA <-> CoA + Acetylphosphate  (cytosol)
   Genes: 1624__SBML_DOTNSBML_DOT__peg_._781

3. L-arginine:taurine amidinotransferase, EC 2.1.4.1
   L-Arginine + Taurine <-> Ornithine + Taurocyamine  (cytosol)
   Genes: 1624__SBML_DOTNSBML_DOT__peg_._1883

Genes: 1624__SBML_DOTNSBML_DOT__peg_._1329, 1624__SBML_DOTNSBML_DOT__peg_._743, 1624__SBML_DOTNSBML_DOT__peg_._1883, 1624__SBML_DOTNSBML_DOT__peg_._781